One subsystem of Enterobacter-Hormaechei (paromita98/RECONSTRUCTION-OF-GENOME-SCALE-METABOLIC-MODEL), a genome-scale metabolic model of Enterobacter hormaechei: 44 reactions and 16 genes.

- H2O + NADP + 2,5-Dioxopentanoate <=> 2 H+ + 2-Oxoglutarate + NADPH in the cytosol. 2,5-dioxopentanoate:NADP+ 5-oxidoreductase (EC 1.2.1.26), encoded by NZ_CP035385_1_1187028_1185559 or NZ_CP035385_1_2208877_2210373 or NZ_CP035385_1_2261572_2263008 or NZ_CP035385_1_2338195_2339535 or NZ_CP035385_1_2487326_2485905 or NZ_CP035385_1_3870163_3868730 or NZ_CP035385_1_4301117_4299681 or NZ_CP035385_1_4646031_4644496 or NZ_CP035385_1_571692_573056 or NZ_CP035385_1_590638_589175.
- H2O + NAD + Acetaldehyde => 2 H+ + NADH + Acetate in the cytosol. Acetaldehyde:NAD+ oxidoreductase (EC 1.2.1.5), encoded by NZ_CP035385_1_1187031_1185580 or NZ_CP035385_1_2208877_2210373 or NZ_CP035385_1_2261572_2263008 or NZ_CP035385_1_2338195_2339535 or NZ_CP035385_1_2487353_2485905 or NZ_CP035385_1_3870163_3868730 or NZ_CP035385_1_4301117_4299681 or NZ_CP035385_1_4646031_4644496 or NZ_CP035385_1_571692_573056 or NZ_CP035385_1_590638_589175.
- 2 H+ + NADH + beta-Alanine <=> H2O + NAD + 3-Aminopropanal in the cytosol. 3-aminopropanal:NAD+ oxidoreductase (EC 1.2.1.19, 1.5.1.35), encoded by NZ_CP035385_1_1187031_1185580 or NZ_CP035385_1_2208877_2210373 or NZ_CP035385_1_2261572_2263008 or NZ_CP035385_1_2487353_2485905 or NZ_CP035385_1_3870163_3868730 or NZ_CP035385_1_4301117_4299681 or NZ_CP035385_1_4646031_4644496 or NZ_CP035385_1_571692_573056 or NZ_CP035385_1_590638_589175.
- H2O + NAD + D-Glyceraldehyde => 2 H+ + NADH + Glycerate in the cytosol. D-Glyceraldehyde:NAD+ oxidoreductase (EC 1.2.1.3, 1.1.1.70), encoded by NZ_CP035385_1_1187028_1185559 or NZ_CP035385_1_2208877_2210373 or NZ_CP035385_1_2261572_2263008 or NZ_CP035385_1_2487326_2485905 or NZ_CP035385_1_3870163_3868730 or NZ_CP035385_1_4301117_4299681 or NZ_CP035385_1_4646031_4644496 or NZ_CP035385_1_571692_573056 or NZ_CP035385_1_590638_589175.
- H2O + NADP + 4-Aminobutanal => 2 H+ + NADPH + GABA in the cytosol. 4-Aminobutyraldehyde:NAD+ oxidoreductase (EC 1.2.1.3, 1.1.1.70), encoded by NZ_CP035385_1_1187028_1185559 or NZ_CP035385_1_2208877_2210373 or NZ_CP035385_1_2261572_2263008 or NZ_CP035385_1_2487326_2485905 or NZ_CP035385_1_3870163_3868730 or NZ_CP035385_1_4301117_4299681 or NZ_CP035385_1_4646031_4644496 or NZ_CP035385_1_571692_573056 or NZ_CP035385_1_590638_589175.
- H2O + O2 + Tryptamine => H2O2 + NH3 + Indoleacetaldehyde in the cytosol. Tryptamine:oxygen oxidoreductase(deaminating)(flavin-containing) (EC 1.4.3.21, 1.4.3.4, 1.4.3.9), encoded by NZ_CP035385_1_2216473_2214236.
- H2O + NAD + Indoleacetaldehyde <=> 2 H+ + NADH + Indoleacetate in the cytosol. Indole-3-acetaldehyde:NAD+ oxidoreductase (EC 1.2.1.3, 1.1.1.70), encoded by NZ_CP035385_1_1187028_1185559 or NZ_CP035385_1_2208877_2210373 or NZ_CP035385_1_2261572_2263008 or NZ_CP035385_1_2487326_2485905 or NZ_CP035385_1_3870163_3868730 or NZ_CP035385_1_4301117_4299681 or NZ_CP035385_1_4646031_4644496 or NZ_CP035385_1_571692_573056 or NZ_CP035385_1_590638_589175.
- H2O + O2 + Tyramine => H2O2 + NH3 + 4-Hydroxyphenylacetaldehyde in the cytosol. Tyramine:oxygen oxidoreductase(deaminating)(flavin-containing) (EC 1.4.3.21, 1.4.3.4, 1.4.3.9), encoded by NZ_CP035385_1_2216473_2214236.
- H2O + NAD + 4-Hydroxyphenylacetaldehyde <=> 2 H+ + NADH + 4-Hydroxyphenylacetate in the cytosol. 4-Hydroxyphenylacetaldehyde:NAD+ oxidoreductase (EC 1.2.1.53), encoded by NZ_CP035385_1_1187031_1185580 or NZ_CP035385_1_2208877_2210373 or NZ_CP035385_1_2261572_2263008 or NZ_CP035385_1_2338195_2339535 or NZ_CP035385_1_2487353_2485905 or NZ_CP035385_1_3870163_3868730 or NZ_CP035385_1_4301126_4299681 or NZ_CP035385_1_571701_573122 or NZ_CP035385_1_590638_589175.
- H+ + O2 + NADH + 4-Hydroxyphenylacetate => H2O + NAD + Homoprotocatechuate in the cytosol. 4-hydroxyphenylacetate,NADH:oxygen oxidoreductase (3-hydroxylating) (EC 1.14.14.9, 1.14.13.3), encoded by NZ_CP035385_1_583788_582229.
- H2O + NAD + Protocatechuatealdehyde <=> 2 H+ + NADH + Homoprotocatechuate in the cytosol. 3,4-Dihydroxyphenylacetaldehyde:NAD+ oxidoreductase (EC 1.2.1.29), encoded by NZ_CP035385_1_1187031_1185580 or NZ_CP035385_1_2208877_2210373 or NZ_CP035385_1_2261572_2263008 or NZ_CP035385_1_2338195_2339535 or NZ_CP035385_1_2487353_2485905 or NZ_CP035385_1_3870163_3868730 or NZ_CP035385_1_4301126_4299681 or NZ_CP035385_1_4646031_4644496 or NZ_CP035385_1_571692_573056 or NZ_CP035385_1_590638_589175.
- H2O + O2 + Aminoacetone => H2O2 + NH3 + 2-Oxopropanal in the cytosol. Aminoacetone:oxygen oxidoreductase(deaminating)(flavin-containing) (EC 1.4.3.21, 1.4.3.4, 1.4.3.9), encoded by NZ_CP035385_1_2216473_2214236.
- H2O + O2 + Arterenol => H2O2 + NH3 + 3,4-Dihydroxymandelaldehyde in the cytosol. 4-[(1R)-2-Amino-1-hydroxyethyl]-1,2-benzenediol:oxygen oxidoreductase(deaminating)(flavin-containing) (EC 1.4.3.21, 1.4.3.4, 1.4.3.9), encoded by NZ_CP035385_1_2216473_2214236.
- H2O + NAD + 3,4-Dihydroxymandelaldehyde <=> 2 H+ + NADH + Dihydroxymandelic acid in the cytosol. 3,4-Dihydroxymandelaldehyde:NAD+ oxidoreductase (EC 1.2.1.5), encoded by NZ_CP035385_1_1187031_1185580 or NZ_CP035385_1_2208877_2210373 or NZ_CP035385_1_2261572_2263008 or NZ_CP035385_1_2338195_2339535 or NZ_CP035385_1_2487353_2485905 or NZ_CP035385_1_3870163_3868730 or NZ_CP035385_1_4301117_4299681 or NZ_CP035385_1_4646031_4644496 or NZ_CP035385_1_571692_573056 or NZ_CP035385_1_590638_589175.
- H2O + NAD + 4-Aminobutanal => 2 H+ + NADH + GABA in the cytosol. 4-aminobutanal:NAD+ 1-oxidoreductase (EC 1.2.1.19, 1.5.1.35), encoded by NZ_CP035385_1_1187028_1185559 or NZ_CP035385_1_2208877_2210373 or NZ_CP035385_1_2261572_2263008 or NZ_CP035385_1_2487326_2485905 or NZ_CP035385_1_3870163_3868730 or NZ_CP035385_1_4301117_4299681 or NZ_CP035385_1_4646031_4644496 or NZ_CP035385_1_571692_573056 or NZ_CP035385_1_590638_589175.
- H2O + O2 + Phenethylamine => H2O2 + NH3 + alpha-Tolualdehyde in the cytosol. Phenethylamine:oxygen oxidoreductase (deaminating) (EC 1.4.3.21, 1.4.3.4, 1.4.3.9), encoded by NZ_CP035385_1_2216473_2214236.
- H2O + O2 + Serotonin => H2O2 + NH3 + 5-Hydroxyindoleacetaldehyde in the cytosol. 5-Hydroxytryptamine:oxygen oxidoreductase(deaminating)(flavin-containing) (EC 1.4.3.21, 1.4.3.4, 1.4.3.9), encoded by NZ_CP035385_1_2216473_2214236.
- H2O + NAD + 5-Hydroxyindoleacetaldehyde <=> 2 H+ + NADH + 5-Hydroxyindoleacetate in the cytosol. 5-Hydroxyindoleacetaldehyde:NAD+ oxidoreductase (EC 1.2.1.3, 1.1.1.70), encoded by NZ_CP035385_1_1187028_1185559 or NZ_CP035385_1_2208877_2210373 or NZ_CP035385_1_2261572_2263008 or NZ_CP035385_1_2487326_2485905 or NZ_CP035385_1_3870163_3868730 or NZ_CP035385_1_4301117_4299681 or NZ_CP035385_1_4646031_4644496 or NZ_CP035385_1_571692_573056 or NZ_CP035385_1_590638_589175.
- H2O + O2 + L-Adrenaline => H2O2 + 3,4-Dihydroxymandelaldehyde + Methanamine in the cytosol. 4-[(1R)-1-Hydroxy-2-(methylamino)ethyl]-1,2-benzenediol:oxygen oxidoreductase(deaminating)(flavin-containing) (EC 1.4.3.21, 1.4.3.4, 1.4.3.9), encoded by NZ_CP035385_1_2216473_2214236.
- H2O + NAD + 2-Propyn-1-al <=> 2 H+ + NADH + Propynoate in the cytosol. 2-Propyn-1-al:NAD+ oxidoreductase (EC 1.2.1.3, 1.1.1.70), encoded by NZ_CP035385_1_1187028_1185559 or NZ_CP035385_1_2208877_2210373 or NZ_CP035385_1_2261572_2263008 or NZ_CP035385_1_2487326_2485905 or NZ_CP035385_1_3870163_3868730 or NZ_CP035385_1_4301117_4299681 or NZ_CP035385_1_4646031_4644496 or NZ_CP035385_1_571692_573056 or NZ_CP035385_1_590638_589175.
- 2 H2O + NAD + Glucurone => 3 H+ + NADH + D-Glucarate in the cytosol. D-Glucuronolactone:NAD+ oxidoreductase (EC 1.2.1.3, 1.1.1.70), encoded by NZ_CP035385_1_1187028_1185559 or NZ_CP035385_1_2208877_2210373 or NZ_CP035385_1_2261572_2263008 or NZ_CP035385_1_2487326_2485905 or NZ_CP035385_1_3870163_3868730 or NZ_CP035385_1_4301117_4299681 or NZ_CP035385_1_4646031_4644496 or NZ_CP035385_1_571692_573056 or NZ_CP035385_1_590638_589175.
- H2O + NAD + 4-Trimethylammoniobutanal <=> 2 H+ + NADH + gamma-butyrobetaine in the cytosol. 4-Trimethylammoniobutanal:NAD+ 1-oxidoreductase (EC 1.2.1.47), encoded by NZ_CP035385_1_1187028_1185559 or NZ_CP035385_1_2208877_2210373 or NZ_CP035385_1_2261572_2263008 or NZ_CP035385_1_2487326_2485905 or NZ_CP035385_1_3870163_3868730 or NZ_CP035385_1_4301117_4299681 or NZ_CP035385_1_4646031_4644496 or NZ_CP035385_1_571692_573056 or NZ_CP035385_1_590638_589175.
- H+ + O2 + NADH + 3-Hydroxyphenylacetate => H2O + NAD + Homoprotocatechuate in the cytosol. 3-Hydroxyphenylacetate,NADH:oxygen oxidoreductase (3-hydroxylating) (EC 1.14.14.9, 1.14.13.3), encoded by NZ_CP035385_1_583788_582229.
- H2O + NAD + 3-Oxo-2-methylpropanoate <=> 2 H+ + NADH + Methylmalonate in the cytosol. (S)-Methylmalonate semialdehyde:NAD+ oxidoreductase (EC 1.2.1.3, 1.1.1.70), encoded by NZ_CP035385_1_1187028_1185559 or NZ_CP035385_1_2208877_2210373 or NZ_CP035385_1_2261572_2263008 or NZ_CP035385_1_2487326_2485905 or NZ_CP035385_1_3870163_3868730 or NZ_CP035385_1_4301117_4299681 or NZ_CP035385_1_4646031_4644496 or NZ_CP035385_1_571692_573056 or NZ_CP035385_1_590638_589175.
- H2O + O2 + N-Acetylputrescine => H2O2 + NH3 + N4-Acetylaminobutanal in the cytosol. N-Acetylputrescine:oxygen oxidoreductase(deaminating)(flavin-containing) (EC 1.4.3.21, 1.4.3.4, 1.4.3.9), encoded by NZ_CP035385_1_2216473_2214236.
- H2O + NAD + N4-Acetylaminobutanal <=> 2 H+ + NADH + 4-Acetamidobutanoate in the cytosol. N4-Acetylaminobutanal:NAD+ oxidoreductase (EC 1.2.1.3, 1.1.1.70), encoded by NZ_CP035385_1_1187028_1185559 or NZ_CP035385_1_2208877_2210373 or NZ_CP035385_1_2261572_2263008 or NZ_CP035385_1_2487326_2485905 or NZ_CP035385_1_3870163_3868730 or NZ_CP035385_1_4301117_4299681 or NZ_CP035385_1_4646031_4644496 or NZ_CP035385_1_571692_573056 or NZ_CP035385_1_590638_589175.
- H2O + NAD + Imidazole acetaldehyde <=> 2 H+ + NADH + 4-Imidazoleacetate in the cytosol. Imidazole acetaldehyde:NAD+ oxidoreductase (EC 1.2.1.3, 1.1.1.70), encoded by NZ_CP035385_1_1187028_1185559 or NZ_CP035385_1_2208877_2210373 or NZ_CP035385_1_2261572_2263008 or NZ_CP035385_1_2487326_2485905 or NZ_CP035385_1_3870163_3868730 or NZ_CP035385_1_4301117_4299681 or NZ_CP035385_1_4646031_4644496 or NZ_CP035385_1_571692_573056 or NZ_CP035385_1_590638_589175.
- H2O + O2 + Dopamine => H2O2 + NH3 + Protocatechuatealdehyde in the cytosol. 4-(2-Aminoethyl)-1,2-benzenediol:oxygen oxidoreductase(deaminating)(flavin-containing) (EC 1.4.3.21, 1.4.3.4, 1.4.3.9), encoded by NZ_CP035385_1_2216473_2214236.
- H2O + NAD + 3alpha,7alpha-Dihydroxy-5beta-cholestan-26-al <=> 2 H+ + NADH + 3alpha,7alpha-Dihydroxy-5beta-cholestanate in the cytosol. 3alpha,7alpha-Dihydroxy-5beta-cholestan-26-al:NAD+ oxidoreductase (EC 1.2.1.3, 1.1.1.70), encoded by NZ_CP035385_1_1187028_1185559 or NZ_CP035385_1_2208877_2210373 or NZ_CP035385_1_2261572_2263008 or NZ_CP035385_1_2487326_2485905 or NZ_CP035385_1_3870163_3868730 or NZ_CP035385_1_4301117_4299681 or NZ_CP035385_1_4646031_4644496 or NZ_CP035385_1_571692_573056 or NZ_CP035385_1_590638_589175.
- H2O + O2 + 3-Methylhistamine => H2O2 + NH3 + Methylimidazoleacetaldehyde in the cytosol. N-Methylhistamine:oxygen oxidoreductase (deaminating) (copper-containing) (EC 1.4.3.21, 1.4.3.4, 1.4.3.9), encoded by NZ_CP035385_1_2216473_2214236.
- H2O + O2 + 3-Methoxytyramine => H2O2 + NH3 + 3-Methoxy-4-hydroxyphenylacetaldehyde in the cytosol. 3-Methoxytyramine:oxygen oxidoreductase (deaminating) (copper-containing) (EC 1.4.3.21, 1.4.3.4, 1.4.3.9), encoded by NZ_CP035385_1_2216473_2214236.
- H2O + O2 + L-Normetanephrine => H2O2 + NH3 + 3-Methoxy-4-hydroxyphenylglycolaldehyde in the cytosol. L-Normetanephrine:oxygen oxidoreductase (deaminating) (copper-containing) (EC 1.4.3.21, 1.4.3.4, 1.4.3.9), encoded by NZ_CP035385_1_2216473_2214236.
- H2O + NAD + 3-Methoxy-4-hydroxyphenylglycolaldehyde <=> 2 H+ + NADH + Vanillylmandelic acid in the cytosol. 3-Methoxy-4-hydroxyphenylglycolaldehyde:NAD+ oxidoreductase (EC 1.2.1.5), encoded by NZ_CP035385_1_1187031_1185580 or NZ_CP035385_1_2208877_2210373 or NZ_CP035385_1_2261572_2263008 or NZ_CP035385_1_2338195_2339535 or NZ_CP035385_1_2487353_2485905 or NZ_CP035385_1_3870163_3868730 or NZ_CP035385_1_4301117_4299681 or NZ_CP035385_1_4646031_4644496 or NZ_CP035385_1_571692_573056 or NZ_CP035385_1_590638_589175.
- H2O + O2 + L-Metanephrine => H2O2 + Methanamine + 3-Methoxy-4-hydroxyphenylglycolaldehyde in the cytosol. L-Metanephrine:oxygen oxidoreductase (deaminating) (flavin-containing) (EC 1.4.3.21, 1.4.3.4, 1.4.3.9), encoded by NZ_CP035385_1_2216473_2214236.
- O2 + 3-Hydroxykynurenamine => H2O2 + NH3 + Quinoline-4,8-diol in the cytosol. 3-Hydroxykynurenamine:oxygen oxidoreductase(deaminating)(flavin-containing) (EC 1.4.3.21, 1.4.3.4, 1.4.3.9), encoded by NZ_CP035385_1_2216473_2214236.
- O2 + 5-Hydroxykynurenamine => H2O2 + NH3 + Quinoline-4,6-diol in the cytosol. 5-Hydroxykynurenamine:oxygen oxidoreductase(deaminating)(flavin-containing) (EC 1.4.3.21, 1.4.3.4, 1.4.3.9), encoded by NZ_CP035385_1_2216473_2214236.
- H2O + NAD + 2-Chloroethanal <=> 2 H+ + NADH + Chloroacetic acid in the cytosol. Chloroacetaldehyde:NAD+ oxidoreductase (EC 1.2.1.3, 1.1.1.70), encoded by NZ_CP035385_1_1187028_1185559 or NZ_CP035385_1_2208877_2210373 or NZ_CP035385_1_2261572_2263008 or NZ_CP035385_1_2487326_2485905 or NZ_CP035385_1_3870163_3868730 or NZ_CP035385_1_4301117_4299681 or NZ_CP035385_1_4646031_4644496 or NZ_CP035385_1_571692_573056 or NZ_CP035385_1_590638_589175.
- H2O + NAD + Perillaldehyde <=> 2 H+ + NADH + Perillic acid in the cytosol. Aldehyde:NAD+ oxidoreductase (EC 1.2.1.3, 1.1.1.70), encoded by NZ_CP035385_1_1187028_1185559 or NZ_CP035385_1_2208877_2210373 or NZ_CP035385_1_2261572_2263008 or NZ_CP035385_1_2487326_2485905 or NZ_CP035385_1_3870163_3868730 or NZ_CP035385_1_4301117_4299681 or NZ_CP035385_1_4646031_4644496 or NZ_CP035385_1_571692_573056 or NZ_CP035385_1_590638_589175.
- H2O + NAD + octanal <=> 2 H+ + NADH + octanoate in the cytosol. 1-octanal dehydrogenase (NAD+) (EC 1.2.1.3, 1.1.1.70), encoded by NZ_CP035385_1_1187028_1185559 or NZ_CP035385_1_2208877_2210373 or NZ_CP035385_1_2261572_2263008 or NZ_CP035385_1_2487326_2485905 or NZ_CP035385_1_3870163_3868730 or NZ_CP035385_1_4301117_4299681 or NZ_CP035385_1_4646031_4644496 or NZ_CP035385_1_571692_573056 or NZ_CP035385_1_590638_589175.
- H2O + NAD + 1-Octanal <=> 2 H+ + NADH + octanoate in the cytosol. fatty aldehyde dehydrogenase (EC 1.2.1.3, 1.1.1.70), encoded by NZ_CP035385_1_1187028_1185559 or NZ_CP035385_1_2208877_2210373 or NZ_CP035385_1_2261572_2263008 or NZ_CP035385_1_2487326_2485905 or NZ_CP035385_1_3870163_3868730 or NZ_CP035385_1_4301117_4299681 or NZ_CP035385_1_4646031_4644496 or NZ_CP035385_1_571692_573056 or NZ_CP035385_1_590638_589175.
- H2O + O2 + Didemethylcitalopram => H2O2 + NH3 + Citalopram aldehyde in the cytosol. didemethylcitalopram:oxygen oxidoreductase(deaminating)(flavin-containing) (EC 1.4.3.21, 1.4.3.4, 1.4.3.9), encoded by NZ_CP035385_1_2216473_2214236.
- H2O + O2 + Citalopram => H2O2 + Citalopram aldehyde + (CH3)2NH in the cytosol. Citalopram:oxygen oxidoreductase(deaminating)(flavin-containing) (EC 1.4.3.21, 1.4.3.4, 1.4.3.9), encoded by NZ_CP035385_1_2216473_2214236.
- H2O + O2 + Demethylcitalopram => H2O2 + Methanamine + Citalopram aldehyde in the cytosol. Demethylcitalopram:oxygen oxidoreductase(deaminating)(flavin-containing) (EC 1.4.3.21, 1.4.3.4, 1.4.3.9), encoded by NZ_CP035385_1_2216473_2214236.
- H2O + NAD + 3-Butyn-1-al <=> 2 H+ + NADH + 3-Butynoate in the cytosol. 3-Butyn-1-al:NAD+ oxidoreductase (EC 1.2.1.3, 1.1.1.70), encoded by NZ_CP035385_1_1187028_1185559 or NZ_CP035385_1_2208877_2210373 or NZ_CP035385_1_2261572_2263008 or NZ_CP035385_1_2487326_2485905 or NZ_CP035385_1_3870163_3868730 or NZ_CP035385_1_4301117_4299681 or NZ_CP035385_1_4646031_4644496 or NZ_CP035385_1_571692_573056 or NZ_CP035385_1_590638_589175.

Subsystem: aromatic biogenic amine degradation (bacteria)